Pentose Phosphate Pathway in Escherichia coli str. K-12 substr. MG1655
Subsystem of Orth2011_E.coli_MetabolicNetwork (findCP/findCPcli), a genome-scale metabolic model of Escherichia coli str. K-12 substr. MG1655. It holds 12 reactions and 7 genes.

1. glucose 6-phosphate dehydrogenase, EC 1.1.1.363, 1.1.1.49
   D-Glucose 6-phosphate + Nicotinamide adenine dinucleotide phosphate <=> 6-phospho-D-glucono-1,5-lactone + H+ + Nicotinamide adenine dinucleotide phosphate - reduced  (cytoplasm)
   Genes: zwf [b1852]

2. 6-phosphogluconolactonase, EC 3.1.1.31
   6-phospho-D-glucono-1,5-lactone + H2O => 6-Phospho-D-gluconate + H+  (cytoplasm)
   Genes: pgl [b0767]

3. 6-phosphogluconate dehydratase, EC 4.2.1.12
   6-Phospho-D-gluconate => 2-Dehydro-3-deoxy-D-gluconate 6-phosphate + H2O  (cytoplasm)
   Genes: edd [b1851]

4. 2-dehydro-3-deoxy-phosphogluconate aldolase, EC 4.1.2.14, 4.1.2.55
   2-Dehydro-3-deoxy-D-gluconate 6-phosphate => Glyceraldehyde 3-phosphate + Pyruvate  (cytoplasm)
   Genes: eda [b1850]

5. transaldolase, EC 2.2.1.2
   Glyceraldehyde 3-phosphate + Sedoheptulose 7-phosphate <=> D-Erythrose 4-phosphate + D-Fructose 6-phosphate  (cytoplasm)

6. Sedoheptulose 1,7-bisphosphate D-glyceraldehyde-3-phosphate-lyase, EC 4.1.2, 4.1.2.13
   Sedoheptulose 1,7-bisphosphate <=> Dihydroxyacetone phosphate + D-Erythrose 4-phosphate  (cytoplasm)
   Genes: fbaA [b2925]

7. transketolase, EC 2.2.1.1
   D-Erythrose 4-phosphate + D-Xylulose 5-phosphate <=> D-Fructose 6-phosphate + Glyceraldehyde 3-phosphate  (cytoplasm)

8. transketolase, EC 2.2.1.1
   alpha-D-Ribose 5-phosphate + D-Xylulose 5-phosphate <=> Glyceraldehyde 3-phosphate + Sedoheptulose 7-phosphate  (cytoplasm)

9. phosphofructokinase (s7p), EC 2.7.1, 2.7.1.11
   ATP + Sedoheptulose 7-phosphate => ADP + H+ + Sedoheptulose 1,7-bisphosphate  (cytoplasm)
   Genes: pfkA [b3916]

10. phosphogluconate dehydrogenase, EC 1.1.1.351, 1.1.1.44
   6-Phospho-D-gluconate + Nicotinamide adenine dinucleotide phosphate => CO2 + Nicotinamide adenine dinucleotide phosphate - reduced + D-Ribulose 5-phosphate  (cytoplasm)
   Genes: gnd [b2029]

11. ribulose 5-phosphate 3-epimerase, EC 5.1.3.1
   D-Ribulose 5-phosphate <=> D-Xylulose 5-phosphate  (cytoplasm)

12. ribose-5-phosphate isomerase, EC 5.3.1.6
   alpha-D-Ribose 5-phosphate <=> D-Ribulose 5-phosphate  (cytoplasm)